One subsystem of Path2Models BMID000000140715, a genome-scale metabolic model of Mobiluncus curtisii (strain ATCC 43063 / DSM 2711 / V125): 16 reactions and 16 genes.
The model assigns no subsystems; reactions are grouped by the KEGG pathway of their KEGG reaction, so a group may be only a fragment of its pathway. Arrows are two-way because the pipeline did not curate directions.

- ATP + L-aspartate(1-) <=> 4-phosphonato-L-aspartic acid(2-) + ADP in the intracellular. ATP:L-aspartate 4-phosphotransferase (EC 2.7.2.4), encoded by HMPREF0573_RS03235 [HMPREF0573_10651] or MetaCyc_GH17_679_MONOMER.
- H(+) + 4-phosphonato-L-aspartic acid(2-) + NADPH <=> L-aspartate 4-semialdehyde + NADP(+) + phosphate in the intracellular. L-Aspartate-4-semialdehyde:NADP+ oxidoreductase (phosphorylating) (EC 1.2.1.11), encoded by HMPREF0573_RS03230 [HMPREF0573_10650] or MetaCyc_GH17_678_MONOMER.
- H(+) + NADH(2-) + L-aspartate 4-semialdehyde <=> L-homoserine zwitterion + NAD(+) in the intracellular. L-Homoserine:NAD+ oxidoreductase (EC 1.1.1.3), encoded by HMPREF0573_RS01845 [HMPREF0573_10380].
- H(+) + L-aspartate 4-semialdehyde + NADPH <=> L-homoserine zwitterion + NADP(+) in the intracellular. L-homoserine:NADP+ oxidoreductase (EC 1.1.1.3), encoded by HMPREF0573_RS01845 [HMPREF0573_10380] or MetaCyc_GH17_389_MONOMER.
- H2O + NADP(+) + meso-2,6-diaminopimelic acid dizwitterion <=> H(+) + NH4(+) + (S)-2-amino-6-oxopimelate + NADPH in the intracellular. meso-2,6-diaminoheptanedioate:NADP+ oxidoreductase (deaminating) (EC 1.4.1.16), encoded by HMPREF0573_RS03540 [HMPREF0573_10717] or MetaCyc_GH17_748_MONOMER.
- H(+) + H2O + (S)-2,3,4,5-tetrahydrodipicolinate(2-) <=> (S)-2-amino-6-oxopimelate in the intracellular. R04336 (EC 3.5.99.-), no gene assigned.
- pyruvate + L-aspartate 4-semialdehyde <=> H(+) + H2O + (4S)-4-hydroxy-2,3,4,5-tetrahydro-(2S)-dipicolinate in the intracellular. L-aspartate-4-semialdehyde hydro-lyase [adding pyruvate and cyclizing; (2S,4S)-4-hydroxy-2,3,4,5-tetrahydrodipicolinate-forming] (EC 4.3.3.-, 4.3.3.7), no gene assigned.
- H(+) + UDP-N-acetylmuramoyl-L-alanyl-D-glutamyl-6-carboxy-L-lysyl-D-alanyl-D-alanine + ADP + phosphate <=> UDP-N-acetylmuramoyl-L-alanyl-D-gamma-glutamyl-meso-2,6-diaminoheptanedioate(4-) + ATP + D-alanyl-D-alanine in the intracellular. UDP-N-acetylmuramoyl-L-alanyl-D-glutamyl-meso-2,6-diaminoheptanedioate:D-alanyl-D-alanine ligase(ADP-forming) (EC 6.3.2.10, 6.3.2.15), encoded by HMPREF0573_RS07710 [HMPREF0573_11578] or MetaCyc_GH17_1627_MONOMER.
- H(+) + UDP-N-acetylmuramoyl-L-alanyl-D-gamma-glutamyl-meso-2,6-diaminoheptanedioate(4-) + ADP + phosphate <=> ATP + meso-2,6-diaminopimelic acid dizwitterion + UDP-N-acetylmuramoyl-L-alanyl-D-glutamate(4-) in the intracellular. UDP-N-acetylmuramoyl-L-alanyl-D-glutamate:(L)-meso-2,6-diaminoheptanedioate gamma-ligase (ADP-forming) (EC 6.3.2.13), encoded by HMPREF0573_RS07705 [HMPREF0573_11577] or MetaCyc_GH17_1626_MONOMER.
- H(+) + meso-2,6-diaminopimelic acid dizwitterion <=> CO(2) + L-lysinium(1+) in the intracellular. meso-2,6-diaminoheptanedioate carboxy-lyase (L-lysine-forming) (EC 4.1.1.20), no gene assigned.
- (2S,6S)-2,6-diaminopimelic acid dizwitterion <=> meso-2,6-diaminopimelic acid dizwitterion in the intracellular. LL-2,6-Diaminoheptanedioate 2-epimerase (EC 5.1.1.7), no gene assigned.
- H2O + (S)-2,3,4,5-tetrahydrodipicolinate(2-) + succinyl-CoA(5-) <=> CoA + L-2-succinylamino-6-oxoheptanedioate(3-) in the intracellular. Succinyl-CoA:2,3,4,5-tetrahydropyridine-2,6-dicarboxylate N-succinyltransferase (EC 2.3.1.117), encoded by HMPREF0573_RS04720 [HMPREF0573_10957].
- L-2-succinylamino-6-oxoheptanedioate(3-) + L-glutamate <=> N-(3-carboxylatopropionyl)-LL-2,6-diaminopimelate(2-) + 2-oxoglutarate in the intracellular. N-Succinyl-L-2,6-diaminoheptanedioate:2-oxoglutarate amino-transferase (EC 2.6.1.17), encoded by MetaCyc_GH17_28_MONOMER.
- 2-oxoglutarate + L-2-aminoadipate <=> 2-oxoadipate(2-) + L-glutamate in the intracellular. L-2-aminoadipate:2-oxoglutarate aminotransferase (EC 2.6.1.39), encoded by MetaCyc_GH17_730_MONOMER.
- succinate(2-) + (2S,6S)-2,6-diaminopimelic acid dizwitterion <=> N-(3-carboxylatopropionyl)-LL-2,6-diaminopimelate(2-) + H2O in the intracellular. N-Succinyl-LL-2,6-diaminoheptanedioate amidohydrolase (EC 3.5.1.18), no gene assigned.
- H2O + but-1-ene-1,2,4-tricarboxylate <=> (2R)-homocitrate in the intracellular. 2-Hydroxybutane-1,2,4-tricarboxylate hydro-lyase (EC 4.2.1.114, 4.2.1.36, 4.2.1.79), encoded by acnA [HMPREF0573_11770].

Genes: HMPREF0573_RS03235, MetaCyc_GH17_679_MONOMER, HMPREF0573_RS03230, MetaCyc_GH17_678_MONOMER, HMPREF0573_RS01845, MetaCyc_GH17_389_MONOMER, HMPREF0573_RS07710, MetaCyc_GH17_1627_MONOMER, HMPREF0573_RS03540, MetaCyc_GH17_748_MONOMER, HMPREF0573_RS04720, HMPREF0573_RS07705, MetaCyc_GH17_1626_MONOMER, acnA, MetaCyc_GH17_28_MONOMER, MetaCyc_GH17_730_MONOMER

Subsystem: Lysine biosynthesis